Drug metabolism - cytochrome P450 in Lactobacillus helveticus
Subsystem of Lactobacillus helveticus strain M92 (Tjmoutinho/Lactobacillus), a genome-scale metabolic model of Lactobacillus helveticus. It holds 3 reactions and 1 gene.
The model file names no subsystems; reactions are grouped by the subsystem or pathway that their identifiers have in BiGG, VMH, KEGG or MetaCyc, so a group may be only a fragment of its pathway.

reaction | equation | compartment | EC | gene rule | PMID
4-hydroxy-5-phenyltetrahydro-1,3-oxazin-2-one:NAD+ oxidoreductase | NAD + 4-Hydroxy-5-phenyltetrahydro-1,3-oxazin-2-one <=> NADH + H+ + 5-Phenyl-1,3-oxazinane-2,4-dione | cytosol | 1.1.1.1 | 1587_._159_._peg_._1033 | -
alcophosphamide:NAD+ oxidoreductase | NADH + H+ + Aldophosphamide <=> NAD + Alcophosphamide | cytosol | 1.1.1.1 | 1587_._159_._peg_._1033 | -
2-phenyl-1,3-propanediol monocarbamate:NAD+ oxidoreductase | NAD + 2-Phenyl-1,3-propanediol monocarbamate <=> NADH + H+ + 3-Carbamoyl-2-phenylpropionaldehyde | cytosol | 1.1.1.1 | 1587_._159_._peg_._1033 | -